Xylene degradation in Lactococcus lactis
Subsystem of 1358.1413 (emmamglass/ProbioticsAndWomensHealth), a genome-scale metabolic model of Lactococcus lactis. It holds 3 reactions and 3 genes.
The model file names no subsystems; reactions are grouped by the subsystem or pathway that their identifiers have in BiGG, VMH, KEGG or MetaCyc, so a group may be only a fragment of its pathway.
The model names genes by KEGG entries, such as emu:EMQU_2386. These are probably homologs, not this organism's own genes.

1. 4-Methylcatechol:oxygen 2,3-oxidoreductase(decyclizing) (rxn03607_c), EC 1.13.11.2
   4-Methylcatechol + O2 -> 2-Hydroxy-5-methyl-cis,cis-muconic semialdehyde + H+  (cytosol)
   Genes: emu:EMQU_2386 or llm:llmg_1652

2. 3-Methylcatechol:oxygen 2,3-oxidoreductase(decyclizing) (rxn02861_c), EC 1.13.11.2
   3-Methylcatechol + O2 -> 2-Hydroxy-6-oxo-hept-2,4-dienoate + H+  (cytosol)
   Genes: emu:EMQU_2386 or llm:llmg_1652

3. 2-Hydroxy-5-Methyl-Cis,Cis-Muconate 2-Oxo-5-Methyl-Cis-Muconate Isomerase (rxn03690_c), EC 5.3.2.-
   2-Hydroxy-5-methyl-cis,cis-muconate <-> 2-Oxo-5-methyl-cis-muconate  (cytosol)
   Genes: lla:L168282

Genes: emu:EMQU_2386, llm:llmg_1652, lla:L168282